Path2Models BMID000000142624: Galactose metabolism
Organism: Corynebacterium callunae DSM 20147
12 reactions and 12 genes.
The model assigns no subsystems; reactions are grouped by the KEGG pathway of their KEGG reaction, so a group may be only a fragment of its pathway. Arrows are two-way because the pipeline did not curate directions.

1. alpha-D-Glucose 1-phosphate 1,6-phosphomutase (MNXR34277_i), EC 5.4.2.10, 5.4.2.2, 5.4.2.5, 5.4.2.6, 5.4.2.8
   alpha-D-glucose 6-phosphate(2-) ⇌ alpha-D-glucose 1-phosphate(2-)  (intracellular)
   Genes: H924_10675
   KEGG R00959

2. UTP:alpha-D-glucose-1-phosphate uridylyltransferase (MNXR37123_i), EC 2.7.7.9
   H(+) + diphosphate(3-) + UDP-D-glucose(2-) ⇌ H(+) + UTP (3-) + alpha-D-glucose 1-phosphate(2-)  (intracellular)
   Genes: H924_01615 or H924_04215
   KEGG R00289

3. UTP:D-Tagatose 6-phosphate 1-phosphotransferase (MNXR59464_i), EC 2.7.1.11
   2 H(+) + D-tagatose 1,6-bisphosphate + UDP ⇌ UTP (3-) + D-tagatofuranose 6-phosphate(2-)  (intracellular)
   Genes: H924_05790
   KEGG R03238

4. ATP:D-tagatose-6-phosphate 1-phosphotransferase (MNXR4173_i), EC 2.7.1.11, 2.7.1.144, 2.7.1.145, 2.7.1.56
   H(+) + D-tagatose 1,6-bisphosphate + ADP ⇌ ATP + D-tagatofuranose 6-phosphate(2-)  (intracellular)
   Genes: H924_05790
   KEGG R03236

5. CTP:D-Tagatose 6-phosphate 1-phosphotransferase (MNXR59463_i), EC 2.7.1.11
   2 H(+) + D-tagatose 1,6-bisphosphate + CDP ⇌ CTP(3-) + D-tagatofuranose 6-phosphate(2-)  (intracellular)
   Genes: H924_05790
   KEGG R03237

6. ITP:D-Tagatose 6-phosphate 1-phosphotransferase (MNXR59465_i), EC 2.7.1.11
   2 H(+) + D-tagatose 1,6-bisphosphate + IDP ⇌ ITP(3-) + D-tagatofuranose 6-phosphate(2-)  (intracellular)
   Genes: H924_05790
   KEGG R03239

7. ATP:alpha-D-glucose 6-phosphotransferase (MNXR14890_i), EC 2.7.1.1, 2.7.1.2
   H(+) + alpha-D-glucose 6-phosphate(2-) + ADP ⇌ ATP + alpha-D-glucose  (intracellular)
   Genes: H924_09210 or H924_11145 or H924_07990
   KEGG R01786

8. alpha-D-Glucose 6-phosphate phosphohydrolase (MNXR14892_i), EC 3.1.3.9
   H2O + alpha-D-glucose 6-phosphate(2-) ⇌ phosphate + alpha-D-glucose  (intracellular)
   Genes: H924_07990 or H924_09210 or H924_11145
   KEGG R01788

9. Stachyose fructohydrolase (MNXR59507_i), EC 3.2.1.26
   stachyose + H2O ⇌ beta-D-fructofuranose + manninotriose  (intracellular)
   Genes: H924_05260 or H924_11125
   KEGG R03635, R06101

10. Raffinose fructohydrolase (MNXR55876_i), EC 3.2.1.26
   H2O + raffinose ⇌ melibiose + beta-D-fructofuranose  (intracellular)
   Genes: H924_05260 or H924_11125
   KEGG R02410, R06100

11. UDP-glucose 4-epimerase (MNXR55998_i), EC 5.1.3.2
   UDP-D-glucose(2-) ⇌ UDP-alpha-D-galactose  (intracellular)
   Genes: H924_01375 or H924_08045
   KEGG R00291

12. ATP:D-galactose 1-phosphotransferase (MNXR32659_i), EC 2.7.1.6
   H(+) + alpha-D-galactose 1-phosphate(2-) + ADP ⇌ ATP + D-galactopyranose  (intracellular)
   Genes: H924_09410
   KEGG R01092

Genes: H924_10675, H924_09210, H924_11145, H924_07990, H924_01615, H924_04215, H924_05790, H924_05260, H924_11125, H924_01375, H924_08045, H924_09410